One subsystem of Halo_GEM_v2 (Halo-GEM), a genome-scale metabolic model of an organism that the file does not name: 5 reactions and 1 gene.

- Nicotinamide adenine dinucleotide + 5,6,7,8-Tetrahydrofolate <-> 7,8-Dihydrofolate + Nicotinamide adenine dinucleotide - reduced + H+ in the cytosol. 5,6,7,8-tetrahydrofolate:NAD+ oxidoreductase (EC 1.5.1.3), encoded by TD01GL002539. KEGG R00936.
- 7,8-Dihydrofolate + Nicotinamide adenine dinucleotide <-> Folate + Nicotinamide adenine dinucleotide - reduced + H+ in the cytosol. dihydrofolate:NAD+ oxidoreductase (EC 1.5.1.3), encoded by TD01GL002539. KEGG R02235.
- 2 Nicotinamide adenine dinucleotide + 5,6,7,8-Tetrahydrofolate <-> Folate + 2 Nicotinamide adenine dinucleotide - reduced + 2 H+ in the cytosol. 5,6,7,8-tetrahydrofolate:NAD+ oxidoreductase (EC 1.5.1.3), encoded by TD01GL002539. KEGG R00937.
- 2 Nicotinamide adenine dinucleotide phosphate + 5,6,7,8-Tetrahydrofolate <-> Folate + 2 Nicotinamide adenine dinucleotide phosphate - reduced + 2 H+ in the cytosol. 5,6,7,8-tetrahydrofolate:NADP+ oxidoreductase (EC 1.5.1.3), encoded by TD01GL002539. KEGG R00940.
- 7,8-Dihydrofolate + Nicotinamide adenine dinucleotide phosphate <-> Folate + Nicotinamide adenine dinucleotide phosphate - reduced + H+ in the cytosol. dihydrofolate:NADP+ oxidoreductase (EC 1.5.1.3), encoded by TD01GL002539. Rhea 31106; KEGG R02236.

Subsystem: One carbon pool by folate;Folate biosynthesis